One subsystem of AGORA2 Pseudomonas aeruginosa PABL056, a genome-scale metabolic model of Pseudomonas aeruginosa PABL056, version 2.01: 19 reactions and 22 genes.
Reactions are grouped by the subsystem they have in other AGORA2 strains.

- 2-Deoxy-5-hydroxymethylcytidine-5-diphosphate + ATP ⇌ 2-Deoxy-5-hydroxymethylcytidine-5-triphosphate + ADP in the cytoplasm. ATP:2-deoxy-5-hydroxymethylcytidine-5-diphosphate phosphotransferase, encoded by WP_003092811.1.
- cytosine + Water + proton → Ammonium + uracil in the cytoplasm. Cytosine Deaminase (EC 3.5.4.1), encoded by B476_RS0101165 or WP_019484389.1. Rhea 20608; KEGG R00974; MetaNetX MNXR96927.
- 5,6-dihydrouracil + Water → N-carbamoyl-beta-alaninate + proton in the cytoplasm. Dihydropyrimidinase (5, 6-Dihydrouracil) (EC 3.5.2.2), encoded by B476_RS0101145 or B476_RS0113350 or B476_RS38205 or B476_RS0112495. Rhea 16124; KEGG R02269; MetaNetX MNXR97432.
- N-carbamoyl-beta-alaninate + Water + 2 proton → beta-alanine + Carbon dioxide + Ammonium in the cytoplasm. B-Ureidopropionase (EC 3.5.1.6), encoded by B476_RS0101135. KEGG R00905; MetaNetX MNXR96347.
- 5,6-dihydrothymine + Water → 3-Ureidoisobutyrate + proton in the cytoplasm. Dihydropyrimidinase (Dihydrothymine) (EC 3.5.2.2), encoded by B476_RS0101145 or B476_RS0113350 or B476_RS0112495 or B476_RS38205. MetaNetX MNXR97433.
- 3-Ureidoisobutyrate + Water + 2 proton → D-3-Amino-isobutanoate + Carbon dioxide + Ammonium in the cytoplasm. Beta-Ureidopropionase (D-3-Amino-Isobutanoate Forming), encoded by B476_RS0101135. MetaNetX MNXR96346.
- 5,6-dihydrothymine + Nicotinamide adenine dinucleotide phosphate ⇌ proton + Nicotinamide adenine dinucleotide phosphate - reduced + Thymine in the cytoplasm. Dihydrothymin Dehydrogenase (NADP) (EC 1.3.1.2), encoded by B476_RS0101155. MetaNetX MNXR97815.
- hydrogenphosphate + Thymidine ⇌ 2-Deoxy-D-ribose 1-phosphate + Thymine in the cytoplasm. Thymidine Phosphorylase (EC 2.4.2.2, 2.4.2.4), encoded by WP_006226042.1 or B476_RS0127305 or B476_RS0119780. KEGG R01570; MetaNetX MNXR104887.
- 5,6-dihydrouracil + Nicotinamide adenine dinucleotide phosphate → proton + Nicotinamide adenine dinucleotide phosphate - reduced + uracil in the cytoplasm. dihydrouracil dehydrogenase (NADP) irreversible, encoded by B476_RS0101155.
- dUTP + Water → dUMP + proton + Diphosphate in the cytoplasm. DUTP Diphosphatase (EC 3.6.1.-, 3.6.1.23, 3.6.1.9), encoded by B476_RS0125240 or WP_003096567.1 or B476_RS0106370 or WP_003088326.1. Rhea 10251; KEGG R02100; MetaNetX MNXR97822.
- dUMP + Water → Deoxyuridine + hydrogenphosphate in the cytoplasm. 5-Nucleotidase (dUMP) (EC 3.1.3.5, 3.1.3.89), encoded by WP_003118497.1 or B476_RS0104215. Rhea 29358; KEGG R02102; MetaNetX MNXR102028.
- 5-Methylcytosine + Water + proton → Ammonium + Thymine in the cytoplasm. 5-Methylcytosine aminohydrolase (EC 3.5.4.1), encoded by WP_019484389.1 or B476_RS0101165. MetaNetX MNXR83288.
- dCMP + Water → Deoxycytidine + hydrogenphosphate in the cytoplasm. 5-Nucleotidase (dCMP) (EC 3.1.3.5, 3.1.3.89), encoded by WP_003118497.1. Rhea 29366; KEGG R01664; MetaNetX MNXR102033.
- Deoxycytidine + Water + proton → Deoxyuridine + Ammonium in the cytoplasm. Deoxycytidine Deaminase (EC 3.5.4.5), encoded by B476_RS0105245. Rhea 13436; KEGG R02485; MetaNetX MNXR97207.
- CMP + Water → Cytidine + hydrogenphosphate in the cytoplasm. 5-Nucleotidase (CMP) (EC 3.1.3.5, 3.1.3.91), encoded by WP_003118497.1. Rhea 29370; KEGG R00511; MetaNetX MNXR102034.
- Cytidine + Water + proton → Ammonium + Uridine in the cytoplasm. Cytidine Deaminase (EC 3.5.4.5), encoded by B476_RS0105245. Rhea 16072; KEGG R01878; MetaNetX MNXR97039.
- dTMP + Water → hydrogenphosphate + Thymidine in the cytoplasm. 5-Nucleotidase (dTMP) (EC 3.1.3.35, 3.1.3.5, 3.1.3.89), encoded by WP_003118497.1. Rhea 11083; KEGG R01569; MetaNetX MNXR102035.
- Water + P1,P4-Bis(5-uridyl) tetraphosphate; UppppU ⇌ 2 proton + UMP + UTP in the cytoplasm. P1,P4-Bis(5-nucleosyl)-tetraphosphate nucleotidohydrolase (EC 3.6.1.17), encoded by B476_RS0131060 or B476_RS0100120 or B476_RS0121230. MetaNetX MNXR73713.
- Water + UMP → hydrogenphosphate + Uridine in the cytoplasm. 5-Nucleotidase (UMP) (EC 3.1.3.5), encoded by WP_003118497.1. Rhea 29362; KEGG R00963; MetaNetX MNXR102032.

Genes: WP_003092811.1, B476_RS0101135, B476_RS0101165, WP_019484389.1, B476_RS0105245, B476_RS0101145, B476_RS0113350, B476_RS38205, B476_RS0112495, B476_RS0101155, B476_RS0125240, WP_003096567.1, B476_RS0106370, WP_003088326.1, WP_003118497.1, B476_RS0104215, WP_006226042.1, B476_RS0127305, B476_RS0119780, B476_RS0131060, B476_RS0100120, B476_RS0121230

Subsystem: Pyrimidine catabolism